Benzoate degradation in Escherichia coli EC1869
Subsystem of AGORA2 Escherichia coli EC1869, a genome-scale metabolic model of Escherichia coli EC1869, version 2.01. It holds 3 reactions and 2 genes.

reaction | equation | compartment | EC | gene rule | PMID
3-oxoadipyl-CoA thiolase | CoA + 3-Oxoadipyl-CoA -> Acetyl-CoA + Succinyl-CoA | cytosol | 2.3.1.174 | - | -
1,2-dihydrodihydroxybenzoate dehydrogenase | cis-1,2-dihydroxycyclohexa-3,5-diene-1-carboxylate + NAD+ -> Catechol + CO2 + H+ + NADH | cytosol | 1.3.1.25 | WP_000347633.1 | -
benzoylformate carboxy-lyase | Benzoylformate + H+ <-> Benzaldehyde + CO2 | cytosol | - | ECEC1869_RS13855 | -